Transport in an organism or community that the file does not name (part 1 of 2)
Subsystem of SRR9220455.asm1 (Gibbons-Lab/2021_microbiome_course_data), a genome-scale metabolic model of an organism or community that the file does not name. It holds 219 reactions and 245 genes.
The model file names no subsystems; reactions are grouped by the subsystem or pathway that their identifiers have in BiGG, VMH, KEGG or MetaCyc, so a group may be only a fragment of its pathway.

1. 2  hydroxymethyl phenol transport inout via proton symport
   2 Hydroxymethyl phenol [extracellular space] + H+ [extracellular space] <=> 2 Hydroxymethyl phenol [cytosol] + H+ [cytosol]

2. 4-hydroxy-L-threonine transport
   4-Hydroxy-L-threonine [extracellular space] <=> 4-Hydroxy-L-threonine [periplasm]
   Genes: k141_123_16 or k141_124_62 or k141_17_37 or k141_98_70

3. N-Acetyl-D-glucosamine transport via PEP:Pyr PTS
   N-Acetyl-D-glucosamine [extracellular space] + Phosphoenolpyruvate [cytosol] => N-Acetyl-D-glucosamine 6-phosphate [cytosol] + Pyruvate [cytosol]
   Genes: k141_102_142 or k141_65_456 or (k141_102_142 and k141_27_86) or (k141_102_142 and k141_27_86 and k141_48_49)

4. Galactose transport via PTS
   D-Galactose [extracellular space] + Phosphoenolpyruvate [cytosol] <=> D-Galactose 6-phosphate [cytosol] + Pyruvate [cytosol]
   Genes: k141_102_142 and k141_28_233 and k141_28_234

5. Lactose transport via PEP:Pyr PTS
   Lactose [extracellular space] + Phosphoenolpyruvate [cytosol] <=> Lactose-6-phosphate [cytosol] + Pyruvate [cytosol]
   Genes: k141_28_233 and k141_28_234

6. Adenosine transport in via proton symport
   Adenosine [extracellular space] + H+ [extracellular space] => Adenosine [cytosol] + H+ [cytosol]
   Genes: k141_17_88

7. Dipeptide transport via ABC system ala-gln
   Ala-Gln [extracellular space] + ATP [cytosol] + H2O [cytosol] => ADP [cytosol] + Ala-Gln [cytosol] + H+ [cytosol] + Phosphate [cytosol]
   Genes: k141_28_335

8. Dipeptide transport via ABC system ala-gly
   L-alanylglycine [extracellular space] + ATP [cytosol] + H2O [cytosol] => ADP [cytosol] + L-alanylglycine [cytosol] + H+ [cytosol] + Phosphate [cytosol]
   Genes: k141_28_335

9. Dipeptide transport via ABC system ala-his
   Ala-His [extracellular space] + ATP [cytosol] + H2O [cytosol] => ADP [cytosol] + Ala-His [cytosol] + H+ [cytosol] + Phosphate [cytosol]
   Genes: k141_28_335

10. Dipeptide transport via ABC system ala-leu
   Ala-Leu [extracellular space] + ATP [cytosol] + H2O [cytosol] => ADP [cytosol] + Ala-Leu [cytosol] + H+ [cytosol] + Phosphate [cytosol]
   Genes: k141_28_335

11. Dipeptide transport via ABC system ala-thr
   Ala-L-Thr-L [extracellular space] + ATP [cytosol] + H2O [cytosol] => ADP [cytosol] + Ala-L-Thr-L [cytosol] + H+ [cytosol] + Phosphate [cytosol]
   Genes: k141_28_335

12. L-alanine transport via ABC system
   L-Alanine [extracellular space] + ATP [cytosol] + H2O [cytosol] => ADP [cytosol] + L-Alanine [cytosol] + H+ [cytosol] + Phosphate [cytosol]
   Genes: k141_20_66 or k141_28_57 or k141_28_58 or k141_31_83 or (k141_34_79 and k141_34_80 and k141_34_81 and k141_34_82)

13. Arbutin transport via PEPPyr PTS
   Arbutin [extracellular space] + Phosphoenolpyruvate [cytosol] => Arbutin 6-phosphate [cytosol] + Pyruvate [cytosol]
   Genes: k141_102_142 or (k141_102_142 and k141_65_456)

14. L-arabinose transport via proton symport
   L-Arabinose [extracellular space] + H+ [extracellular space] => L-Arabinose [cytosol] + H+ [cytosol]
   Genes: k141_65_329 or k141_95_11

15. L-ascorbate transport via PEP:Pyr PTS
   L-Ascorbate [extracellular space] + Phosphoenolpyruvate [cytosol] => L-ascorbate-6-phosphate [cytosol] + Pyruvate [cytosol]
   Genes: k141_102_142 and k141_33_187

16. L asparagine reversible transport via proton symport
   L-Asparagine [extracellular space] + H+ [extracellular space] => L-Asparagine [cytosol] + H+ [cytosol]
   Genes: k141_17_96 or k141_33_135 or k141_98_11

17. Arsenite transport via diffusion (extracellular to cytoplasm)
   Arsenite [cytosol] <=> Arsenite [extracellular space]
   Genes: k141_34_27

18. Arsenate transporter
   Arsenate [cytosol] => Arsenate [extracellular space]
   Genes: k141_34_27

19. L-aspartate transport via ABC system, EC 3.6.3.21
   L-Aspartate [extracellular space] + ATP [cytosol] + H2O [cytosol] => ADP [cytosol] + L-Aspartate [cytosol] + H+ [cytosol] + Phosphate [cytosol]
   Genes: k141_20_66 or k141_28_57 or k141_28_58 or k141_31_83 or (k141_28_57 and k141_28_58) or (k141_27_70 and k141_27_71 and k141_27_72)

20. L aspartate reversible transport via proton symport
   L-Aspartate [extracellular space] + H+ [extracellular space] => L-Aspartate [cytosol] + H+ [cytosol]
   Genes: k141_17_96 or k141_33_135 or k141_33_72 or k141_95_15 or k141_98_11

21. Beta Alanine transport in via proton symport
   Beta-Alanine [extracellular space] + H+ [extracellular space] => Beta-Alanine [cytosol] + H+ [cytosol]
   Genes: k141_65_505

22. Butanesulfonate transport via ABC system
   ATP [cytosol] + Butanesulfonate [extracellular space] + H2O [cytosol] => ADP [cytosol] + Butanesulfonate [cytosol] + H+ [cytosol] + Phosphate [cytosol]
   Genes: k141_122_180 and k141_20_74

23. Calcium efflux  via ABC system, EC 3.6.3.8
   ATP [cytosol] + Calcium [cytosol] + H2O [cytosol] => ADP [cytosol] + Calcium [extracellular space] + H+ [cytosol] + Phosphate [cytosol]
   Genes: k141_89_12

24. Calcium transport inout via proton antiporter
   Calcium [cytosol] + H+ [extracellular space] => Calcium [extracellular space] + H+ [cytosol]
   Genes: k141_22_53

25. Cytochrome c peroxidase
   2 Ferrocytochrome c C42H53FeN8O6S2 [cytosol] + Hydrogen peroxide [periplasm] => 2 Ferricytochrome c C42H52FeN8O6S2 [cytosol] + 2 H2O [periplasm]
   Genes: k141_95_173

26. Cadmium transport out via ABC system, EC 3.6.3.3, 3.6.3.46
   ATP [cytosol] + Cadmium [cytosol] + H2O [cytosol] => ADP [cytosol] + Cadmium [extracellular space] + H+ [cytosol] + Phosphate [cytosol]
   Genes: k141_122_65 or k141_34_67

27. Cellobiose transport via ATP transporter
   ATP [cytosol] + Cellobiose [extracellular space] + H2O [cytosol] => ADP [cytosol] + Cellobiose [cytosol] + H+ [cytosol] + Phosphate [cytosol]
   Genes: k141_22_131 and k141_22_78

28. L-carnitine transport via ABC system
   ATP [cytosol] + L-Carnitine [extracellular space] + H2O [cytosol] => ADP [cytosol] + L-Carnitine [cytosol] + H+ [cytosol] + Phosphate [cytosol]
   Genes: k141_17_122 or (k141_17_122 and k141_17_123)

29. Cytosine transport in via proton symport
   Cytosine [extracellular space] + H+ [extracellular space] => Cytosine [cytosol] + H+ [cytosol]
   Genes: k141_109_52

30. Crotonobetaine transport in via ABC system
   ATP [cytosol] + Crotonobetaine [extracellular space] + H2O [cytosol] => ADP [cytosol] + Crotonobetaine [cytosol] + H+ [cytosol] + Phosphate [cytosol]
   Genes: k141_17_122 or (k141_17_122 and k141_17_123)

31. L-cysteine transport via ABC system, EC 3.6.3.21
   ATP [cytosol] + L-Cysteine [extracellular space] + H2O [cytosol] => ADP [cytosol] + L-Cysteine [cytosol] + H+ [cytosol] + Phosphate [cytosol]
   Genes: k141_20_66 or k141_28_57 or k141_28_58 or k141_31_83 or (k141_102_56 and k141_28_57)

32. Cytidine transport in via proton symport
   Cytidine [extracellular space] + H+ [extracellular space] => Cytidine [cytosol] + H+ [cytosol]
   Genes: k141_102_128 or k141_17_88 or k141_17_91

33. Major Facilitator(MFS) TCDB:2.A.1.14.6
   Chloride [extracellular space] <=> Chloride [cytosol]
   Genes: k141_28_378

34. D-alanine transport via proton symport
   D-Alanine [extracellular space] + H+ [extracellular space] => D-Alanine [cytosol] + H+ [cytosol]
   Genes: k141_29_2 or k141_72_4 or k141_89_184

35. Dodecanoate transport via proton symport
   Dodecanoate (n-C12:0) [periplasm] + H+ [periplasm] => Dodecanoate (n-C12:0) [cytosol] + H+ [cytosol]
   Genes: k141_102_96

36. Dihydroxyacetone transport via facilitated diffusion
   Dihydroxyacetone [extracellular space] <=> Dihydroxyacetone [cytosol]
   Genes: k141_36_58

37. Dipeptide transport via ABC system  ala asp
   Ala L asp L [extracellular space] + ATP [cytosol] + H2O [cytosol] => ADP [cytosol] + Ala L asp L [cytosol] + H+ [cytosol] + Phosphate [cytosol]
   Genes: k141_28_335 or (k141_22_156 and k141_22_79 and k141_22_80 and k141_22_81)

38. Dipeptide transport via ABC system  gly glu
   ATP [cytosol] + Gly glu L [extracellular space] + H2O [cytosol] => ADP [cytosol] + Gly glu L [cytosol] + H+ [cytosol] + Phosphate [cytosol]
   Genes: k141_28_335 or (k141_22_156 and k141_22_79 and k141_22_80 and k141_22_81)

39. Dipeptide transport via ABC system  met ala
   ATP [cytosol] + H2O [cytosol] + Met L ala L C8H16N2O3S [extracellular space] => ADP [cytosol] + H+ [cytosol] + Met L ala L C8H16N2O3S [cytosol] + Phosphate [cytosol]
   Genes: k141_28_335 or (k141_22_156 and k141_22_79 and k141_22_80 and k141_22_81)

40. Dipeptide transport via ABC system  gly asp
   ATP [cytosol] + Gly asp L [extracellular space] + H2O [cytosol] => ADP [cytosol] + Gly asp L [cytosol] + H+ [cytosol] + Phosphate [cytosol]
   Genes: k141_28_335 or (k141_22_156 and k141_22_79 and k141_22_80 and k141_22_81)

41. Dipeptide transport via ABC system  gly pro L
   ATP [cytosol] + Gly pro L C7H12N2O3 [extracellular space] + H2O [cytosol] => ADP [cytosol] + Gly pro L C7H12N2O3 [cytosol] + H+ [cytosol] + Phosphate [cytosol]
   Genes: k141_28_335 or (k141_22_156 and k141_22_79 and k141_22_80 and k141_22_81)

42. Dipeptide transport via ABC system  cgly
   ATP [cytosol] + Cys Gly [extracellular space] + H2O [cytosol] => ADP [cytosol] + Cys Gly [cytosol] + H+ [cytosol] + Phosphate [cytosol]
   Genes: k141_28_335 or (k141_22_156 and k141_22_79 and k141_22_80 and k141_22_81)

43. Dipeptide transport via ABC system  ala glu
   Ala L glu L [extracellular space] + ATP [cytosol] + H2O [cytosol] => ADP [cytosol] + Ala L glu L [cytosol] + H+ [cytosol] + Phosphate [cytosol]
   Genes: k141_28_335 or (k141_22_156 and k141_22_79 and k141_22_80 and k141_22_81)

44. Dipeptide transport via ABC system  gly asn
   ATP [cytosol] + Gly asn L [extracellular space] + H2O [cytosol] => ADP [cytosol] + Gly asn L [cytosol] + H+ [cytosol] + Phosphate [cytosol]
   Genes: k141_28_335 or (k141_22_156 and k141_22_79 and k141_22_80 and k141_22_81)

45. 5-Deoxy-D-ribose transport by diffusion
   5'-deoxyribose [cytosol] => 5'-deoxyribose [extracellular space]

46. S-methyl-5-thio-D-ribose 1-phosphate transport via diffusion
   5-Methylthio-5-deoxy-D-ribulose 1-phosphate [cytosol] => 5-Methylthio-5-deoxy-D-ribulose 1-phosphate [extracellular space]

47. D-serine transport via proton symport
   H+ [extracellular space] + D-Serine [extracellular space] => H+ [cytosol] + D-Serine [cytosol]
   Genes: k141_29_2 or k141_72_4 or k141_89_184

48. 1-deoxy-d-xyluose transport
   1-deoxy-D-xylulose [extracellular space] <=> 1-deoxy-D-xylulose [periplasm]
   Genes: k141_123_16 or k141_124_62 or k141_17_37 or k141_98_70

49. Ethanolamine transport inout via proton symport
   Ethanolamine [extracellular space] + H+ [extracellular space] => Ethanolamine [cytosol] + H+ [cytosol]
   Genes: k141_102_185

50. Ethanesulfonate transport via ABC system
   ATP [cytosol] + Ethanesulfonate [extracellular space] + H2O [cytosol] => ADP [cytosol] + Ethanesulfonate [cytosol] + H+ [cytosol] + Phosphate [cytosol]
   Genes: k141_122_180 and k141_20_74

51. Iron (II) transport via ABC system
   ATP [cytosol] + Fe2+ [extracellular space] + H2O [cytosol] => ADP [cytosol] + Fe2+ [cytosol] + H+ [cytosol] + Phosphate [cytosol]
   Genes: k141_34_130 or k141_65_95 or (k141_27_9 and k141_65_97) or (k141_27_7 and k141_27_9 and k141_65_97) or (k141_116_4 and k141_116_5 and k141_116_6 and k141_27_7)

52. Iron transport from ferric-dicitrate via ABC system
   ATP [cytosol] + Fe(III)dicitrate [extracellular space] + H2O [cytosol] => ADP [cytosol] + 2 Citrate [cytosol] + Iron (Fe3+) [cytosol] + H+ [cytosol] + Phosphate [cytosol]
   Genes: k141_27_9 and k141_65_97

53. Ferric iron uptake, plasma membrane
   Iron (Fe3+) [extracellular space] <=> Iron (Fe3+) [cytosol]
   Genes: k141_20_4 or (k141_20_3 and k141_20_4)

54. Iron (III) transport via ABC system, EC 3.6.3.30
   ATP [cytosol] + Iron (Fe3+) [extracellular space] + H2O [cytosol] => ADP [cytosol] + Iron (Fe3+) [cytosol] + H+ [cytosol] + Phosphate [cytosol]
   Genes: k141_22_30 or k141_27_7 or k141_33_30 or k141_34_13 or k141_34_14 or (k141_22_29 and k141_22_30) or (k141_22_29 and k141_34_14) or (k141_22_30 and k141_34_13) or (k141_34_13 and k141_34_14)

55. Iron  III  dicitrate transport via ABC system
   ATP [cytosol] + 2 Citrate [extracellular space] + Iron (Fe3+) [extracellular space] + H2O [cytosol] => ADP [cytosol] + 2 Citrate [cytosol] + Iron (Fe3+) [cytosol] + H+ [cytosol] + Phosphate [cytosol]
   Genes: k141_116_3 or k141_34_14 or (k141_22_29 and k141_22_30) or (k141_34_13 and k141_34_14) or (k141_116_4 and k141_116_6 and k141_65_96)

56. Formate transport in via proton symport
   Formate [extracellular space] + H+ [extracellular space] => Formate [cytosol] + H+ [cytosol]
   Genes: k141_102_226 or k141_124_37

57. D-fructose transport via PEP:Pyr PTS
   D-Fructose [extracellular space] + Phosphoenolpyruvate [cytosol] => D-Fructose 1-phosphate [cytosol] + Pyruvate [cytosol]
   Genes: k141_119_130 or k141_17_85 or (k141_102_142 and k141_17_85) or (k141_102_142 and k141_28_152) or (k141_102_142 and k141_28_153) or (k141_102_142 and k141_28_154) or (k141_119_132 and k141_28_152) or (k141_36_83 and k141_36_84) or (k141_119_132 and k141_28_152 and k141_33_14) or (k141_119_133 and k141_28_152 and k141_33_15) or (k141_102_142 and k141_28_152 and k141_28_153 and k141_28_154) or (k141_119_132 and k141_28_152 and k141_28_154 and k141_33_14)

58. Fumarate reversible transport via symport
   Fumarate [extracellular space] + H+ [extracellular space] => Fumarate [cytosol] + H+ [cytosol]
   Genes: k141_27_170 or k141_95_158

59. D-galactonate transport via proton symport, reversible
   D-Galactonate [extracellular space] + H+ [extracellular space] => D-Galactonate [cytosol] + H+ [cytosol]
   Genes: k141_89_128

60. Galactarate transport in via proton symport
   D Galactarate [extracellular space] + H+ [extracellular space] => D Galactarate [cytosol] + H+ [cytosol]
   Genes: k141_65_379

61. Galactitol transport via PEP:Pyr PTS
   Galactitol [extracellular space] + Phosphoenolpyruvate [cytosol] => Galactitol 1-phosphate [cytosol] + Pyruvate [cytosol]
   Genes: k141_102_142 or (k141_102_142 and k141_34_50) or (k141_17_161 and k141_34_50)

62. D-galacturonate transport via proton symport, reversible
   D-Galacturonate [extracellular space] + H+ [extracellular space] => D-Galacturonate [cytosol] + H+ [cytosol]
   Genes: k141_89_128

63. D-galactose transport via ABC system, EC 3.6.3.17
   ATP [cytosol] + D-Galactose [extracellular space] + H2O [cytosol] => ADP [cytosol] + D-Galactose [cytosol] + H+ [cytosol] + Phosphate [cytosol]
   Genes: k141_17_102 or (k141_33_27 and k141_33_28 and k141_33_29)

64. D galactose transport in via proton symport
   D-Galactose [extracellular space] + H+ [extracellular space] => D-Galactose [cytosol] + H+ [cytosol]
   Genes: k141_28_196 or k141_33_117 or k141_65_329 or k141_65_367 or k141_89_221

65. D-glucosamine transport via PEP:Pyr PTS
   D-Glucosamine [extracellular space] + Phosphoenolpyruvate [cytosol] => D-Glucosamine 6-phosphate [cytosol] + Pyruvate [cytosol]
   Genes: k141_102_142 or k141_65_456 or k141_89_10 or (k141_102_142 and k141_27_86)

66. Gamma butyrobetaine transport in via ABC system
   ATP [cytosol] + Gamma-butyrobetaine [extracellular space] + H2O [cytosol] => ADP [cytosol] + Gamma-butyrobetaine [cytosol] + H+ [cytosol] + Phosphate [cytosol]
   Genes: k141_17_122 and k141_17_123

67. D-gluconate transport via proton symport, reversible
   D-Gluconate [extracellular space] + H+ [extracellular space] => D-Gluconate [cytosol] + H+ [cytosol]
   Genes: k141_34_123

68. D-glucuronate transport via proton symport, reversible
   D-Glucuronate [extracellular space] + H+ [extracellular space] => D-Glucuronate [cytosol] + H+ [cytosol]
   Genes: k141_65_395 or k141_89_128

69. D-glucose transport via ABC system, EC 3.6.3.17
   ATP [cytosol] + D-Glucose [extracellular space] + H2O [cytosol] => ADP [cytosol] + D-Glucose [cytosol] + H+ [cytosol] + Phosphate [cytosol]
   Genes: k141_34_85 or (k141_33_27 and k141_34_86) or (k141_33_27 and k141_33_28 and k141_33_29) or (k141_33_27 and k141_34_84 and k141_34_86)

70. D-glucose transport via PEP:Pyr PTS
   D-Glucose [extracellular space] + Phosphoenolpyruvate [cytosol] => D-Glucose 6-phosphate [cytosol] + Pyruvate [cytosol]
   Genes: k141_65_456 or (k141_102_142 and k141_28_152) or (k141_102_142 and k141_28_153) or (k141_102_142 and k141_28_154) or (k141_102_142 and k141_48_49) or (k141_102_143 and k141_28_349)

71. L-glutamine transport via ABC system, EC 3.6.3.21
   ATP [cytosol] + L-Glutamine [extracellular space] + H2O [cytosol] => ADP [cytosol] + L-Glutamine [cytosol] + H+ [cytosol] + Phosphate [cytosol]
   Genes: k141_20_66 or k141_28_57 or k141_28_58 or k141_31_4 or k141_31_83 or (k141_102_58 and k141_27_70) or (k141_31_4 and k141_31_81) or (k141_31_82 and k141_31_83) or (k141_28_55 and k141_28_57 and k141_31_83) or (k141_119_2 and k141_28_57 and k141_31_81 and k141_31_82)

72. Glucan transport via ATP transporter
   ATP [cytosol] + Beta-1,3/1,4-glucan (Barley, n=6, Glc beta1->3,4 Glc) [extracellular space] + H2O [cytosol] => ADP [cytosol] + Beta-1,3/1,4-glucan (Barley, n=6, Glc beta1->3,4 Glc) [cytosol] + H+ [cytosol] + Phosphate [cytosol]
   Genes: k141_17_73

73. Glucan transport via ATP transporter
   ATP [cytosol] + Beta-1,3/1,4-glucan (Barley, n=4, Glc beta1->3,4 Glc) [extracellular space] + H2O [cytosol] => ADP [cytosol] + Beta-1,3/1,4-glucan (Barley, n=4, Glc beta1->3,4 Glc) [cytosol] + H+ [cytosol] + Phosphate [cytosol]
   Genes: k141_17_73

74. L-glutamate transport via ABC system, EC 3.6.3.21
   ATP [cytosol] + L-Glutamate [extracellular space] + H2O [cytosol] => ADP [cytosol] + L-Glutamate [cytosol] + H+ [cytosol] + Phosphate [cytosol]
   Genes: k141_20_66 or k141_28_57 or k141_28_58 or k141_31_83 or (k141_28_57 and k141_28_58) or (k141_31_82 and k141_31_83) or (k141_27_70 and k141_27_71 and k141_27_72)

75. L glutamate transport via proton symport  reversible
   L-Glutamate [extracellular space] + H+ [extracellular space] => L-Glutamate [cytosol] + H+ [cytosol]
   Genes: k141_17_96 or k141_28_196 or k141_33_72 or k141_95_15

76. Na+/glutamate symport
   L-Glutamate [extracellular space] + Sodium [extracellular space] => L-Glutamate [cytosol] + Sodium [cytosol]
   Genes: k141_27_130 or k141_28_241 or k141_33_72 or k141_95_15

77. Glycerol 3 phosphate transport in via proton symport
   Glycerol 3-phosphate [extracellular space] + H+ [extracellular space] => Glycerol 3-phosphate [cytosol] + H+ [cytosol]
   Genes: k141_17_9

78. Glycine betaine transport via ABC system
   ATP [cytosol] + Glycine betaine [extracellular space] + H2O [cytosol] => ADP [cytosol] + Glycine betaine [cytosol] + H+ [cytosol] + Phosphate [cytosol]
   Genes: k141_17_122 or (k141_17_120 and k141_17_122) or (k141_17_122 and k141_17_123) or (k141_65_488 and k141_65_489) or (k141_17_120 and k141_17_122 and k141_65_489)

79. Glycine betaine transport via proton symport, reversible
   Glycine betaine [extracellular space] + H+ [extracellular space] => Glycine betaine [cytosol] + H+ [cytosol]
   Genes: k141_92_5

80. Sn-Glycerol 3-phosphate transport via ABC system, EC 3.6.3.20
   ATP [cytosol] + Glycerol 3-phosphate [extracellular space] + H2O [cytosol] => ADP [cytosol] + Glycerol 3-phosphate [cytosol] + H+ [cytosol] + Phosphate [cytosol]
   Genes: (k141_34_83 and k141_34_84) or (k141_34_85 and k141_34_86)

81. Glycerol-3-phosphate : phosphate antiporter
   Glycerol 3-phosphate [extracellular space] + Phosphate [cytosol] => Glycerol 3-phosphate [cytosol] + Phosphate [extracellular space]
   Genes: k141_17_9 or k141_79_65 or k141_79_91

82. Gly-Cys ABC transporters
   ATP [cytosol] + Gly-Cys [extracellular space] + H2O [cytosol] => ADP [cytosol] + Gly-Cys [cytosol] + Phosphate [cytosol]
   Genes: k141_28_335

83. Dipeptide transport via ABC system gly-gln
   ATP [cytosol] + Gly-Gln [extracellular space] + H2O [cytosol] => ADP [cytosol] + Gly-Gln [cytosol] + H+ [cytosol] + Phosphate [cytosol]
   Genes: k141_28_335

84. Tripeptide transport
   ATP [cytosol] + Glycine-glycine-glutamine tripeptide [extracellular space] + H2O [cytosol] => ADP [cytosol] + Glycine-glycine-glutamine tripeptide [cytosol] + H+ [cytosol] + Phosphate [cytosol]
   Genes: k141_28_335

85. Gly-Leu ABC transporters
   ATP [cytosol] + Gly-Leu [extracellular space] + H2O [cytosol] => ADP [cytosol] + Gly-Leu [cytosol] + Phosphate [cytosol]
   Genes: k141_28_335

86. Dipeptide transport via ABC system gly-met
   ATP [cytosol] + Gly-Met [extracellular space] + H2O [cytosol] => ADP [cytosol] + Gly-Met [cytosol] + H+ [cytosol] + Phosphate [cytosol]
   Genes: k141_28_335

87. Gly-Phe ABC transporters
   ATP [cytosol] + Gly-Phe [extracellular space] + H2O [cytosol] => ADP [cytosol] + Gly-Phe [cytosol] + Phosphate [cytosol]
   Genes: k141_28_335

88. Gly-Try ABC transporters
   ATP [cytosol] + Gly-Tyr [extracellular space] + H2O [cytosol] => ADP [cytosol] + Gly-Tyr [cytosol] + Phosphate [cytosol]
   Genes: k141_28_335

89. Glycine transport via ABC system
   ATP [cytosol] + Glycine [periplasm] + H2O [cytosol] => ADP [cytosol] + Glycine [cytosol] + H+ [cytosol] + Phosphate [cytosol]
   Genes: (k141_34_80 and k141_34_81 and k141_34_82) or (k141_119_2 and k141_119_3 and k141_119_4 and k141_119_5)

90. Glutathione transport
   ATP [cytosol] + Reduced glutathione [extracellular space] + H2O [cytosol] => ADP [cytosol] + Reduced glutathione [cytosol] + H+ [cytosol] + Phosphate [cytosol]
   Genes: (k141_102_56 and k141_28_57) or (k141_22_80 and k141_31_60) or (k141_28_57 and k141_28_58) or (k141_17_73 and k141_22_130 and k141_22_132 and k141_31_60) or (k141_17_73 and k141_22_132 and k141_31_57 and k141_31_60) or (k141_17_73 and k141_22_132 and k141_31_60 and k141_34_57) or (k141_22_130 and k141_22_131 and k141_22_132 and k141_31_60) or (k141_22_131 and k141_22_132 and k141_31_57 and k141_31_60) or (k141_22_131 and k141_22_132 and k141_31_60 and k141_34_57)

91. H2s transport (diffusion)
   Hydrogen sulfide [cytosol] <=> Hydrogen sulfide [extracellular space]
   Genes: none (spontaneous)

92. Bicarbonate transport via ABC
   ATP [cytosol] + H2O [cytosol] + Bicarbonate [extracellular space] => ADP [cytosol] + H+ [cytosol] + Bicarbonate [cytosol] + Phosphate [cytosol]
   Genes: k141_31_72

93. Hexadecanoate transport via proton symport
   H+ [periplasm] + Hexadecanoate (n-C16:0) [periplasm] => H+ [cytosol] + Hexadecanoate (n-C16:0) [cytosol]
   Genes: k141_102_93

94. Heme transport via ABC system, EC 3.6.3.41
   ATP [cytosol] + H2O [cytosol] + Protoheme [extracellular space] => ADP [cytosol] + H+ [cytosol] + Protoheme [cytosol] + Phosphate [cytosol]
   Genes: k141_116_6 or k141_17_52 or (k141_116_5 and k141_116_6)

95. Hexanesulfonate transport via ABC system
   ATP [cytosol] + H2O [cytosol] + Hexanesulfonate [extracellular space] => ADP [cytosol] + H+ [cytosol] + Hexanesulfonate [cytosol] + Phosphate [cytosol]
   Genes: k141_122_180 and k141_20_74

96. Mercury transport
   Mercury charged 2 [extracellular space] <=> Mercury charged 2 [cytosol]

97. L-histidine transport via ABC system, EC 3.6.3.21
   ATP [cytosol] + H2O [cytosol] + L-Histidine [extracellular space] => ADP [cytosol] + H+ [cytosol] + L-Histidine [cytosol] + Phosphate [cytosol]
   Genes: k141_102_56 or k141_102_57 or k141_102_58 or k141_102_60 or k141_20_66 or k141_28_57 or k141_28_58 or k141_31_83

98. L histidine reversible transport via proton symport
   H+ [extracellular space] + L-Histidine [extracellular space] => H+ [cytosol] + L-Histidine [cytosol]
   Genes: k141_17_96

99. Hydroxymethl pyrimidine phosphate ABC transport
   4-Amino-5-hydroxymethyl-2-methylpyrimidine [extracellular space] + ATP [cytosol] + H2O [cytosol] => 4-Amino-5-hydroxymethyl-2-methylpyrimidine [cytosol] + ADP [cytosol] + H+ [cytosol] + Phosphate [cytosol]
   Genes: k141_31_72

100. Ydroxyphenylacetate transport in via proton symporter
   4-Hydroxyphenylacetate [extracellular space] + H+ [extracellular space] => 4-Hydroxyphenylacetate [cytosol] + H+ [cytosol]
   Genes: k141_89_119

101. Hydroquinone transport inout via proton symport
   H+ [extracellular space] + Hydroquinone [extracellular space] <=> H+ [cytosol] + Hydroquinone [cytosol]

102. L-isoleucine transport via ABC system
   ATP [cytosol] + H2O [cytosol] + L-Isoleucine [extracellular space] => ADP [cytosol] + H+ [cytosol] + L-Isoleucine [cytosol] + Phosphate [cytosol]
   Genes: k141_20_66 or k141_28_57 or k141_28_58 or k141_31_83 or (k141_34_79 and k141_34_80 and k141_34_81 and k141_34_82)

103. L isoleucine reversible transport via proton symport
   H+ [extracellular space] + L-Isoleucine [extracellular space] => H+ [cytosol] + L-Isoleucine [cytosol]
   Genes: k141_122_149

104. Inositol transport in via ABC transport
   ATP [cytosol] + H2O [cytosol] + Myo-Inositol [extracellular space] => ADP [cytosol] + H+ [cytosol] + Myo-Inositol [cytosol] + Phosphate [cytosol]
   Genes: k141_34_86

105. Inositol transport in via proton symport
   H+ [extracellular space] + Myo-Inositol [extracellular space] => H+ [cytosol] + Myo-Inositol [cytosol]
   Genes: k141_65_206 or k141_65_329 or k141_89_221

106. Inosine transport in via proton symport
   H+ [extracellular space] + Inosine [extracellular space] => H+ [cytosol] + Inosine [cytosol]
   Genes: k141_102_128

107. Isethionate transport via ABC system
   ATP [cytosol] + H2O [cytosol] + Isethionate [extracellular space] => ADP [cytosol] + H+ [cytosol] + Isethionate [cytosol] + Phosphate [cytosol]
   Genes: k141_122_180 and k141_20_74

108. Lactose transport via ABC system (import)
   ATP [cytosol] + H2O [cytosol] + Lactose [extracellular space] => ADP [cytosol] + H+ [cytosol] + Lactose [cytosol] + Phosphate [cytosol]
   Genes: k141_22_131 or k141_34_85 or (k141_34_84 and k141_34_85)

109. L-leucine transport via ABC system
   ATP [cytosol] + H2O [cytosol] + L-Leucine [extracellular space] => ADP [cytosol] + H+ [cytosol] + L-Leucine [cytosol] + Phosphate [cytosol]
   Genes: k141_20_66 or k141_28_57 or k141_28_58 or k141_31_83 or (k141_34_79 and k141_34_80 and k141_34_81 and k141_34_82)

110. L-leucine transport in via sodium symport
   L-Leucine [periplasm] + Sodium [periplasm] <=> L-Leucine [cytosol] + Sodium [cytosol]
   Genes: k141_122_149

111. L leucine reversible transport via proton symport
   H+ [extracellular space] + L-Leucine [extracellular space] => H+ [cytosol] + L-Leucine [cytosol]
   Genes: k141_122_149

112. Lipoate transport via proton symport
   H+ [extracellular space] + Lipoate [extracellular space] => H+ [cytosol] + Lipoate [cytosol]
   Genes: k141_89_157